# Biosynthesis of vancomycin group antibiotics - Clostridioides difficile CD196
KEGG pathway cdc01055
Organism: Clostridioides difficile CD196 (Prokaryotes > Bacteria > Clostridia > Clostridioides)
The steps and any description are KEGG's general ones. This genome's genes are matched to them by orthology.
Class: Metabolism > Metabolism of terpenoids and polyketides

Reactions
  dTDP-glucose => dTDP-4-oxo-6-deoxy-D-glucose. dTDP-glucose <=> dTDP-4-oxo-6-deoxy-D-glucose + H2O (R06513, EC 4.2.1.46). Catalysed by dTDP-glucose 4,6-dehydratase: CD196_0239.
  (S)-4-Hydroxymandelate => 4-Hydroxyphenylglyoxylate. (S)-4-Hydroxymandelate + Oxygen <=> 4-Hydroxyphenylglyoxylate + Hydrogen peroxide (R06633, EC 1.1.3.46). Catalysed by 4-hydroxymandelate oxidase: CD196_2228, CD196_1125.
